Organism: Bos taurus
Category: Metabolic

Reactions and transport
1. NADH + Dihydroxyacetone phosphate + Hydrogen Ion => NAD + Glycerol 3-phosphate; enzyme: Glycerol-3-phosphate dehydrogenase [NAD(+)], cytoplasmic (GPD1)
2. Docosanoyl-CoA + Glycerol 3-phosphate => Coenzyme A + LPA(22:0/0:0); enzyme: Dihydroxyacetone phosphate acyltransferase (GNPAT)
3. Transport: LPA(22:0/0:0) [Mitochondrial Outer Membrane] => LPA(22:0/0:0) [Endoplasmic Reticulum Membrane]
4. Tetracosanoyl-CoA + LPA(22:0/0:0) => Coenzyme A + PA(22:0/24:0); enzyme: 1-acyl-sn-glycerol-3-phosphate acyltransferase alpha (AGPAT1)
5. Water + PA(22:0/24:0) => DG(22:0/24:0/0:0) + Phosphate; enzyme: Lipin 1 (LPIN1)
6. Nervonoyl-CoA + DG(22:0/24:0/0:0) => Coenzyme A + TG(22:0/24:0/24:1(15Z)); enzyme: Diacylglycerol O-acyltransferase 1 (DGAT1)

Linked pathways
Glycolysis via Dihydroxyacetone phosphate

Proteins
Glycerol-3-phosphate dehydrogenase [NAD(+)], cytoplasmic (GPD1, Q5EA88); Dihydroxyacetone phosphate acyltransferase (GNPAT, A4IF87); Lipin 1 (LPIN1, E1BPE8); Diacylglycerol O-acyltransferase 1 (DGAT1, Q8MK44); 1-acyl-sn-glycerol-3-phosphate acyltransferase alpha (AGPAT1, Q95JH2)

Metabolites
Coenzyme A; DG(22:0/24:0/0:0); Dihydroxyacetone phosphate; Docosanoyl-CoA; Glycerol 3-phosphate; Hydrogen Ion; LPA(22:0/0:0); NAD; NADH; Nervonoyl-CoA; PA(22:0/24:0); Phosphate; TG(22:0/24:0/24:1(15Z)); Tetracosanoyl-CoA; Water

Summary
A triglyceride (TG, triacylglycerol, TAG, or triacylglyceride) is an ester derived from glycerol and three fatty acids. Triglycerides are the main constituents of body fat in humans and other animals, as well as vegetable fat. They are also present in the blood to enable the bidirectional transference of adipose fat and blood glucose from the liver, and are a major component of human skin oils (Wikipedia). De novo biosynthesis of triglycerides is also known as the phosphatidic acid pathway, and it is mainly associated with the liver and adipose tissue. All membrane-localized enzymes are coloured dark green in the image. First, dihydroxyacetone phosphate (or glycerone phosphate) from glycolysis is used by the cytosolic enzyme glycerol-3-phosphate dehydrogenase [NAD(+)] to synthesize sn-glycerol 3-phosphate. Second, the mitochondrial outer membrane enzyme glycerol-3-phosphate acyltransferase esterifies an acyl-group to the sn-1 position of sn-glycerol 3-phosphate to form 1-acyl-sn-glycerol 3-phosphate (lysophosphatidic acid or LPA). The next three steps are localized to the endoplasmic reticulum membrane. The enzyme 1-acyl-sn-glycerol-3-phosphate acyltransferase converts LPA into phosphatidic acid (1,2-diacyl-sn-glycerol 3-phosphate) by esterifying an acyl-group to the sn-2 position of the glycerol backbone. Next, magnesium-dependent phosphatidate phosphatase catalyzes the conversion of phosphatidic acid into diacylglycerol. Last, the enzyme diacylglycerol O-acyltransferase synthesizes triacylglycerol from diacylglycerol and a fatty acyl-CoA.

Pathway: De Novo Triacylglycerol Biosynthesis TG(22:0/24:0/24:1(15Z)) (SMP0077029, PW078045)